iso-bile acids biosynthesis I in an organism or community that the file does not name
Subsystem of Generated by homology with MetaCyc database (JunGeng/Microbiota-D3), a genome-scale metabolic model of an organism or community that the file does not name. It holds 4 reactions and 2 genes.

reaction | equation | compartment | EC | gene rule | PMID
lithocholate 3alpha-dehydrogenase | lithocholate + NAD+ <-> 3-dehydrolithocholate + NADH + H+ | system | 1.1.1.52 | WP_002575952.1 | -
3-oxo-lithocholate 3beta-dehydrogenase | 3-dehydrolithocholate + NADH + H+ -> isolithocholate + NAD+ | system | 1.1.1.391 | WP_002576737.1 | -
deoxycholate 3alpha-dehydrogenase | deoxycholate + NAD+ <-> 3-dehydrodeoxycholate + NADH + H+ | system | 1.1.1.52 | WP_002575952.1 | -
3-oxo-deoxycholate 3beta-dehydrogenase | 3-dehydrodeoxycholate + NADH + H+ -> isodeoxycholate + NAD+ | system | 1.1.1.391 | WP_002576737.1 | -